Pathway: Microbial metabolism in diverse environments - Sulfuriferula nivalis
KEGG pathway sniv01120
Organism: Sulfuriferula nivalis (Prokaryotes > Bacteria > Betaproteobacteria > Sulfuriferula)
Genes are placed on KEGG's reference pathway by orthology. The organism may not use every step.
Only part of this genome's gene assignments is listed here.
Class: Pathway map

## Pentose phosphate pathway, oxidative phase, glucose-6P => ribulose-5P (module M00006, complete in this genome)
Step 1: beta-D-Glucose 6-phosphate <=> D-Glucono-1,5-lactone 6-phosphate. beta-D-Glucose 6-phosphate + NADP+ <=> D-Glucono-1,5-lactone 6-phosphate + NADPH + H+ (R02736, EC 1.1.1.363, 1.1.1.49). Catalysed by glucose-6-phosphate 1-dehydrogenase: zwf_1 (SFSGTM_23830), zwf_2 (SFSGTM_30390). Alternatively: beta-D-Glucose 6-phosphate + NAD+ <=> D-Glucono-1,5-lactone 6-phosphate + NADH + H+ (R10907, EC 1.1.1.363). Catalysed by glucose-6-phosphate 1-dehydrogenase: zwf_1, zwf_2.
Step 2: D-Glucono-1,5-lactone 6-phosphate <=> 6-Phospho-D-gluconate. D-Glucono-1,5-lactone 6-phosphate + H2O <=> 6-Phospho-D-gluconate (R02035, EC 3.1.1.31). Catalysed by 6-phosphogluconolactonase: nagB (SFSGTM_09330).
Step 3: 6-Phospho-D-gluconate <=> D-Ribulose 5-phosphate. 6-Phospho-D-gluconate + NADP+ <=> D-Ribulose 5-phosphate + CO2 + NADPH + H+ (R01528, EC 1.1.1.44). Catalysed by 6-phosphogluconate dehydrogenase: gndA (SFSGTM_23840). Alternatively: 6-Phospho-D-gluconate + NAD+ <=> D-Ribulose 5-phosphate + CO2 + NADH + H+ (R10221, EC 1.1.1.343). Catalysed by 6-phosphogluconate dehydrogenase: gndA.

## Pentose phosphate pathway, non-oxidative phase, fructose-6P => ribose-5P (module M00007, complete in this genome)
Step 1: D-Fructose 6-phosphate + D-Glyceraldehyde 3-phosphate <=> D-Erythrose 4-phosphate + D-Xylulose 5-phosphate (R01067, EC 2.2.1.1). Catalysed by transketolase: SFSGTM_15420.
Step 2: D-Erythrose 4-phosphate + D-Fructose 6-phosphate <=> Sedoheptulose 7-phosphate + D-Glyceraldehyde 3-phosphate. Sedoheptulose 7-phosphate + D-Glyceraldehyde 3-phosphate <=> D-Erythrose 4-phosphate + D-Fructose 6-phosphate (R08575, EC 2.2.1.2). Catalysed by transaldolase: SFSGTM_15890.
Step 3: Sedoheptulose 7-phosphate + D-Glyceraldehyde 3-phosphate <=> D-Ribose 5-phosphate + D-Xylulose 5-phosphate (R01641, EC 2.2.1.1). Catalysed by transketolase: SFSGTM_15420.
Step 4: D-Xylulose 5-phosphate <=> D-Ribulose 5-phosphate. D-Ribulose 5-phosphate <=> D-Xylulose 5-phosphate (R01529, EC 5.1.3.1). Catalysed by ribulose-phosphate 3-epimerase: rpe (SFSGTM_26780).
Step 5: D-Ribulose 5-phosphate <=> D-Ribose 5-phosphate. D-Ribose 5-phosphate <=> D-Ribulose 5-phosphate (R01056, EC 5.3.1.6). Catalysed by ribose 5-phosphate isomerase A: rpiA (SFSGTM_27460).

## Assimilatory nitrate reduction, nitrate => ammonia (module M00531, complete in this genome)
Step 1: Nitrate <=> Nitrite. Reaction R00791 or R00794 or R00796 or R00798.
Step 2: Nitrite <=> Ammonia. Ammonia + 3 NAD+ + 2 H2O <=> Nitrite + 3 NADH + 3 H+ (R00787, EC 1.7.1.4). Catalysed by nitrite reductase [NAD(P)H] small subunit: nasE (SFSGTM_02990). Alternatively: Ammonia + 3 NADP+ + 2 H2O <=> Nitrite + 3 NADPH + 3 H+ (R00789, EC 1.7.1.4). Catalysed by nitrite reductase [NAD(P)H] small subunit: nasE.

## Reductive pentose phosphate cycle (Calvin cycle) (module M00165, partly present)
Step 1: CO2 + D-Ribulose 1,5-bisphosphate <=> 3-Phospho-D-glycerate. D-Ribulose 1,5-bisphosphate + CO2 + H2O <=> 2 3-Phospho-D-glycerate (R00024, EC 4.1.1.39). Catalysed by ribulose-bisphosphate carboxylase large chain: cbbM (SFSGTM_07690), cbbL_1 (SFSGTM_11620), cbbL_2 (SFSGTM_30280); ribulose-bisphosphate carboxylase small chain: rbcS_1 (SFSGTM_11630), rbcS_2 (SFSGTM_30270).
Step 2: 3-Phospho-D-glycerate <=> 3-Phospho-D-glyceroyl phosphate. ATP + 3-Phospho-D-glycerate <=> ADP + 3-Phospho-D-glyceroyl phosphate (R01512, EC 2.7.2.3). Catalysed by phosphoglycerate kinase: pgk (SFSGTM_31390).
Step 3: 3-Phospho-D-glyceroyl phosphate <=> D-Glyceraldehyde 3-phosphate. D-Glyceraldehyde 3-phosphate + Orthophosphate + NAD+ <=> 3-Phospho-D-glyceroyl phosphate + NADH + H+ (R01061, EC 1.2.1.12). Catalysed by glyceraldehyde 3-phosphate dehydrogenase (phosphorylating): gapA_2 (SFSGTM_31380).
Step 4: D-Glyceraldehyde 3-phosphate <=> Glycerone phosphate (R01015, EC 5.3.1.1). Catalysed by triosephosphate isomerase (TIM): tpiA (SFSGTM_25300).
Step 5: D-Glyceraldehyde 3-phosphate + Glycerone phosphate <=> D-Fructose 1,6-bisphosphate. D-Fructose 1,6-bisphosphate <=> Glycerone phosphate + D-Glyceraldehyde 3-phosphate (R01068, EC 4.1.2.13). Catalysed by fructose-bisphosphate aldolase, class II: SFSGTM_30100, fba (SFSGTM_31410).
Step 6: D-Fructose 1,6-bisphosphate <=> D-Fructose 6-phosphate. D-Fructose 1,6-bisphosphate + H2O <=> D-Fructose 6-phosphate + Orthophosphate (R00762, EC 3.1.3.11). Catalysed by fructose-1,6-bisphosphatase I: fbp_2 (SFSGTM_30800).
Step 7: D-Fructose 6-phosphate + D-Glyceraldehyde 3-phosphate <=> D-Erythrose 4-phosphate + D-Xylulose 5-phosphate. Reaction R01067 (SFSGTM_15420), as in step 1 of module M00007.
Step 8: D-Erythrose 4-phosphate + Glycerone phosphate <=> Sedoheptulose 1,7-bisphosphate. Sedoheptulose 1,7-bisphosphate <=> Glycerone phosphate + D-Erythrose 4-phosphate (R01829, EC 4.1.2.13). Catalysed by fructose-bisphosphate aldolase, class II: SFSGTM_30100, fba.
Step 9: From the product of step 7: D-Erythrose 4-phosphate + D-Fructose 6-phosphate <=> Sedoheptulose 7-phosphate + D-Glyceraldehyde 3-phosphate. Reaction R08575 (SFSGTM_15890), as in step 2 of module M00007.
Step 10: From the product of step 8: Sedoheptulose 1,7-bisphosphate <=> Sedoheptulose 7-phosphate. Reaction R01845.
Step 11: Sedoheptulose 7-phosphate + D-Glyceraldehyde 3-phosphate <=> D-Ribose 5-phosphate + D-Xylulose 5-phosphate. Reaction R01641 (SFSGTM_15420), as in step 3 of module M00007.
Step 12: D-Ribose 5-phosphate <=> D-Ribulose 5-phosphate. Reaction R01056 (rpiA), as in step 5 of module M00007.
Step 13: From the product of step 11: D-Xylulose 5-phosphate <=> D-Ribulose 5-phosphate. Reaction R01529 (rpe), as in step 4 of module M00007.
Step 14: D-Ribulose 5-phosphate <=> D-Ribulose 1,5-bisphosphate. Reaction R01523.

## Further reactions
* Acetyl-CoA <=> Malonyl-CoA. ATP + Acetyl-CoA + HCO3- <=> ADP + Orthophosphate + Malonyl-CoA (R00742, EC 6.4.1.2). Catalysed by acetyl-CoA carboxylase, biotin carboxylase subunit: accC (SFSGTM_31880); acetyl-CoA carboxylase carboxyl transferase subunit alpha: accA (SFSGTM_01530); acetyl-CoA carboxylase carboxyl transferase subunit beta: accD (SFSGTM_24960); acetyl-CoA carboxylase biotin carboxyl carrier protein: fabE (SFSGTM_31870).
* Succinate <=> Fumarate. Quinone + Succinate <=> Hydroquinone + Fumarate (R02164, EC 1.3.5.1). Catalysed by succinate dehydrogenase flavoprotein subunit: SFSGTM_03590; succinate dehydrogenase iron-sulfur subunit: sdhB (SFSGTM_03600); succinate dehydrogenase cytochrome b subunit: sdhC (SFSGTM_03570); succinate dehydrogenase membrane anchor subunit: sdhD (SFSGTM_03580).
* Pyruvate <=> Phosphoenolpyruvate. ATP + Pyruvate + H2O <=> AMP + Phosphoenolpyruvate + Orthophosphate (R00199, EC 2.7.9.2). Catalysed by pyruvate, water dikinase: ppsA (SFSGTM_17140).
* Pyruvate <=> Oxaloacetate. ATP + Pyruvate + HCO3- <=> ADP + Orthophosphate + Oxaloacetate (R00344, EC 6.4.1.1). Catalysed by pyruvate carboxylase subunit B: oadA (SFSGTM_18350).
* Succinate <=> Succinyl-CoA. ATP + Succinate + CoA <=> ADP + Orthophosphate + Succinyl-CoA (R00405, EC 6.2.1.5). Catalysed by succinyl-CoA synthetase alpha subunit: sucD (SFSGTM_10690); succinyl-CoA synthetase beta subunit: sucC (SFSGTM_10680).
* 2-Oxoglutarate <=> Isocitrate. Isocitrate + NADP+ <=> 2-Oxoglutarate + CO2 + NADPH + H+ (R00267, EC 1.1.1.42). Catalysed by isocitrate dehydrogenase: icd (SFSGTM_06890).
* Isocitrate <=> cis-Aconitate. Isocitrate <=> cis-Aconitate + H2O (R01900, EC 4.2.1.3). Catalysed by aconitate hydratase A / 2-methylisocitrate dehydratase: acnA (SFSGTM_20930).
* cis-Aconitate <=> Citrate. Citrate <=> cis-Aconitate + H2O (R01325, EC 4.2.1.3). Catalysed by aconitate hydratase A / 2-methylisocitrate dehydratase: acnA.
* Oxaloacetate + Acetyl-CoA <=> Citrate. Citrate + CoA <=> Acetyl-CoA + H2O + Oxaloacetate (R00351, EC 2.3.3.1). Catalysed by citrate synthase: SFSGTM_09500.
* Isocitrate <=> Oxalosuccinate. Isocitrate + NADP+ <=> Oxalosuccinate + NADPH + H+ (R01899, EC 1.1.1.42). Catalysed by isocitrate dehydrogenase: icd.
* Oxalosuccinate <=> 2-Oxoglutarate. Oxalosuccinate <=> 2-Oxoglutarate + CO2 (R00268, EC 1.1.1.42). Catalysed by isocitrate dehydrogenase: icd.
* 2-Oxoglutarate <=> L-Glutamate. L-Glutamate + NADP+ + H2O <=> 2-Oxoglutarate + Ammonia + NADPH + H+ (R00248, EC 1.4.1.13). Catalysed by glutamate synthase (NADPH) large chain: gltB (SFSGTM_31020); glutamate synthase (NADPH) small chain: gltD (SFSGTM_31030).
* 5-Oxopentanoate <=> Glutarate. 5-Oxopentanoate + NAD+ + H2O <=> Glutarate + NADH + H+ (R02401, EC 1.2.1.20). Catalysed by succinate-semialdehyde dehydrogenase / glutarate-semialdehyde dehydrogenase: blcA (SFSGTM_03290).
* Glycine <=> L-Serine. 5,10-Methylenetetrahydrofolate + Glycine + H2O <=> Tetrahydrofolate + L-Serine (R00945, EC 2.1.2.1). Catalysed by glycine hydroxymethyltransferase: glyA (SFSGTM_22340).
* L-Serine <=> Hydroxypyruvate. L-Serine + Glyoxylate <=> Hydroxypyruvate + Glycine (R00588, EC 2.6.1.45). Catalysed by alanine-glyoxylate transaminase / serine-glyoxylate transaminase / serine-pyruvate transaminase: SFSGTM_20910.
* 2-Phospho-D-glycerate <=> Phosphoenolpyruvate. 2-Phospho-D-glycerate <=> Phosphoenolpyruvate + H2O (R00658, EC 4.2.1.11). Catalysed by enolase 1/2/3: eno (SFSGTM_22690).
* alpha-D-Glucose 6-phosphate <=> beta-D-Glucose 6-phosphate (R02739, EC 5.1.3.15). Catalysed by glucose-6-phosphate 1-epimerase: SFSGTM_10210.
* Acetate <=> Acetyl phosphate. ATP + Acetate <=> ADP + Acetyl phosphate (R00315, EC 2.7.2.1). Catalysed by acetate kinase: ackA (SFSGTM_00390).
* Acetate <=> Acetyl-CoA. ATP + Acetate + CoA <=> AMP + Diphosphate + Acetyl-CoA (R00235, EC 6.2.1.1). Catalysed by acetyl-CoA synthetase: acsA (SFSGTM_13750).
* 10-Formyltetrahydrofolate <=> 5,10-Methenyltetrahydrofolate. 5,10-Methenyltetrahydrofolate + H2O <=> 10-Formyltetrahydrofolate + H+ (R01655, EC 3.5.4.9). Catalysed by methylenetetrahydrofolate dehydrogenase (NADP+) / methenyltetrahydrofolate cyclohydrolase: folD (SFSGTM_21510).
* 5,10-Methenyltetrahydrofolate <=> 5,10-Methylenetetrahydrofolate. 5,10-Methylenetetrahydrofolate + NADP+ <=> 5,10-Methenyltetrahydrofolate + NADPH (R01220, EC 1.5.1.5). Catalysed by methylenetetrahydrofolate dehydrogenase (NADP+) / methenyltetrahydrofolate cyclohydrolase: folD.
* 5,10-Methylenetetrahydrofolate <=> 5-Methyltetrahydrofolate. 5-Methyltetrahydrofolate + NAD+ <=> 5,10-Methylenetetrahydrofolate + NADH + H+ (R07168, EC 1.5.1.54). Catalysed by methylenetetrahydrofolate reductase (NADH): metF (SFSGTM_00350).
* L-Aspartate <=> 4-Phospho-L-aspartate. ATP + L-Aspartate <=> ADP + 4-Phospho-L-aspartate (R00480, EC 2.7.2.4). Catalysed by aspartate kinase: lysC (SFSGTM_13290).
* 4-Phospho-L-aspartate <=> L-Aspartate 4-semialdehyde. L-Aspartate 4-semialdehyde + Orthophosphate + NADP+ <=> 4-Phospho-L-aspartate + NADPH + H+ (R02291, EC 1.2.1.11). Catalysed by aspartate-semialdehyde dehydrogenase: usg (SFSGTM_25030), asd (SFSGTM_25040).
* 3-Oxopropanoate <=> Acetyl-CoA. 3-Oxopropanoate + CoA + NAD+ <=> Acetyl-CoA + CO2 + NADH + H+ (R00705, EC 1.2.1.18, 1.2.1.27). Catalysed by malonate-semialdehyde dehydrogenase (acetylating) / methylmalonate-semialdehyde dehydrogenase: mmsA-1 (SFSGTM_03530).
* 3-Oxopropanoate <=> Acetyl-CoA. 3-Oxopropanoate + CoA + NADP+ <=> Acetyl-CoA + CO2 + NADPH + H+ (R00706, EC 1.2.1.18). Catalysed by malonate-semialdehyde dehydrogenase (acetylating) / methylmalonate-semialdehyde dehydrogenase: mmsA-1.
* 6-Phospho-D-gluconate <=> 2-Dehydro-3-deoxy-6-phospho-D-gluconate. 6-Phospho-D-gluconate <=> 2-Dehydro-3-deoxy-6-phospho-D-gluconate + H2O (R02036, EC 4.2.1.12). Catalysed by phosphogluconate dehydratase: edd (SFSGTM_11550).
* Sulfate <=> Adenylyl sulfate. ATP + Sulfate <=> Diphosphate + Adenylyl sulfate (R00529, EC 2.7.7.4). Catalysed by sulfate adenylyltransferase subunit 1: SFSGTM_14870; sulfate adenylyltransferase: sopT (SFSGTM_26040).
* Thiosulfate <=> Sulfate. Thiosulfate + 5 H2O + 8 Ferricytochrome c <=> 2 Sulfate + 8 Ferrocytochrome c + 10 H+ (R10151). Catalysed by L-cysteine S-thiosulfotransferase: soxA (SFSGTM_02860); L-cysteine S-thiosulfotransferase: soxX (SFSGTM_02890); S-sulfosulfanyl-L-cysteine sulfohydrolase: SFSGTM_09750; sulfur-oxidizing protein SoxY: soxY (SFSGTM_02880); sulfur-oxidizing protein SoxZ: soxZ (SFSGTM_02870).
* (Z)-But-2-ene-1,2,3-tricarboxylate <=> (2S,3R)-3-Hydroxybutane-1,2,3-tricarboxylate. (2S,3R)-3-Hydroxybutane-1,2,3-tricarboxylate <=> (Z)-But-2-ene-1,2,3-tricarboxylate + H2O (R04425, EC 4.2.1.99). Catalysed by aconitate hydratase A / 2-methylisocitrate dehydratase: acnA.
* Acetylene <=> Ethylene. Acetylene + Reduced ferredoxin + 2 H+ + ATP + H2O <=> Ethylene + Oxidized ferredoxin + ADP + Orthophosphate (R05496, EC 1.18.6.1). Catalysed by nitrogenase molybdenum-iron protein alpha chain: nifD (SFSGTM_04090); nitrogenase iron protein NifH: nifH (SFSGTM_04080); nitrogenase molybdenum-iron protein beta chain: nifK (SFSGTM_04100).
* Glycolate <=> Glyoxylate. Glycolate + Oxygen <=> Glyoxylate + Hydrogen peroxide (R00475, EC 1.1.3.15). Catalysed by glycolate dehydrogenase FAD-linked subunit: glcD (SFSGTM_10300); glycolate dehydrogenase FAD-binding subunit: glcE (SFSGTM_10310).
* Glycolate <=> Glyoxylate. Glycolate + Acceptor <=> Glyoxylate + Reduced acceptor (R00476, EC 1.1.99.14). Catalysed by glycolate dehydrogenase FAD-linked subunit: glcD; glycolate dehydrogenase FAD-binding subunit: glcE.
* Pyruvate <=> Acetyl-CoA. Pyruvate + CoA + NAD+ <=> Acetyl-CoA + CO2 + NADH + H+ (R00209, EC 1.2.1.104). Catalysed by pyruvate dehydrogenase E1 component subunit alpha: pdhA (SFSGTM_09880).
* Succinate semialdehyde <=> Succinate. Succinate semialdehyde + NAD+ + H2O <=> Succinate + NADH + H+ (R00713, EC 1.2.1.16). Catalysed by succinate-semialdehyde dehydrogenase / glutarate-semialdehyde dehydrogenase: blcA.
* Succinate semialdehyde <=> Succinate. Succinate semialdehyde + NADP+ + H2O <=> Succinate + NADPH + H+ (R00714, EC 1.2.1.16, 1.2.1.79). Catalysed by succinate-semialdehyde dehydrogenase / glutarate-semialdehyde dehydrogenase: blcA.
* L-Glutamate <=> L-Glutamine. 2 L-Glutamate + NADP+ <=> L-Glutamine + 2-Oxoglutarate + NADPH + H+ (R00114, EC 1.4.1.13). Catalysed by glutamate synthase (NADPH) large chain: gltB; glutamate synthase (NADPH) small chain: gltD.
* 2-Oxoglutarate <=> Succinyl-CoA. 2-Oxoglutarate + CoA + NAD+ <=> Succinyl-CoA + CO2 + NADH + H+ (R08549, EC 1.2.1.105). Catalysed by 2-oxoglutarate dehydrogenase E1 component: odhA (SFSGTM_09510).
* 4-Aminobutanoate <=> Succinate semialdehyde. 4-Aminobutanoate + 2-Oxoglutarate <=> Succinate semialdehyde + L-Glutamate (R01648, EC 2.6.1.19). Catalysed by 4-aminobutyrate aminotransferase: gabT (SFSGTM_03310).
* L-Glutamate <=> L-Glutamyl-tRNA(Glu). tRNA(Glu) + L-Glutamate + ATP <=> L-Glutamyl-tRNA(Glu) + Diphosphate + AMP (R05578, EC 6.1.1.17). Catalysed by glutamyl-tRNA synthetase: gltX (SFSGTM_13700).
* L-Glutamyl-tRNA(Glu) <=> (S)-4-Amino-5-oxopentanoate. L-Glutamyl-tRNA(Glu) + NADPH + H+ <=> (S)-4-Amino-5-oxopentanoate + tRNA(Glu) + NADP+ (R04109, EC 1.2.1.70). Catalysed by glutamyl-tRNA reductase: hemA (SFSGTM_19980).
* (S)-4-Amino-5-oxopentanoate <=> 5-Aminolevulinate. 5-Aminolevulinate <=> (S)-4-Amino-5-oxopentanoate (R02272, EC 5.4.3.8). Catalysed by glutamate-1-semialdehyde 2,1-aminomutase: hemL (SFSGTM_26180).
* 5-Aminolevulinate <=> Porphobilinogen. 2 5-Aminolevulinate <=> Porphobilinogen + 2 H2O (R00036, EC 4.2.1.24). Catalysed by porphobilinogen synthase: hemB (SFSGTM_26130).
* Porphobilinogen <=> Hydroxymethylbilane. 4 Porphobilinogen + H2O <=> Hydroxymethylbilane + 4 Ammonia (R00084, EC 2.5.1.61). Catalysed by hydroxymethylbilane synthase: hemC (SFSGTM_27830).
* Hydroxymethylbilane <=> Uroporphyrinogen III. Hydroxymethylbilane <=> Uroporphyrinogen III + H2O (R03165, EC 4.2.1.75). Catalysed by uroporphyrinogen-III synthase: SFSGTM_27840.
* Uroporphyrinogen III <=> Precorrin 2. 2 S-Adenosyl-L-methionine + Uroporphyrinogen III <=> 2 S-Adenosyl-L-homocysteine + Precorrin 2 (R03194, EC 2.1.1.107). Catalysed by uroporphyrin-III C-methyltransferase: cobA (SFSGTM_02970).
* D-Ribose 5-phosphate <=> 5-Phospho-alpha-D-ribose 1-diphosphate. ATP + D-Ribose 5-phosphate <=> AMP + 5-Phospho-alpha-D-ribose 1-diphosphate (R01049, EC 2.7.6.1). Catalysed by ribose-phosphate pyrophosphokinase: prs (SFSGTM_05580).
* L-Serine <=> O-Acetyl-L-serine. L-Serine + Acetyl-CoA <=> O-Acetyl-L-serine + CoA (R00586, EC 2.3.1.30). Catalysed by serine O-acetyltransferase: cysE-1 (SFSGTM_04460), cysE (SFSGTM_13320).
* L-Serine <=> 5,10-Methylenetetrahydromethanopterin. L-Serine + 5,6,7,8-Tetrahydromethanopterin <=> 5,10-Methylenetetrahydromethanopterin + Glycine + H2O (R09099, EC 2.1.2.1). Catalysed by glycine hydroxymethyltransferase: glyA.
* 2-Phospho-D-glycerate <=> 3-Phospho-D-glycerate (R01518, EC 5.4.2.12). Catalysed by 2,3-bisphosphoglycerate-independent phosphoglycerate mutase: gpmI (SFSGTM_24460).
* 4-Hydroxybenzoate <=> Phenol. 4-Hydroxybenzoate <=> Phenol + CO2 (R01238, EC 4.1.1.61). Catalysed by flavin prenyltransferase: ubiX (SFSGTM_29340).
* Methylamine <=> N-Methyl-L-glutamate. Methylamine + L-Glutamate <=> Ammonia + N-Methyl-L-glutamate (R01586, EC 2.1.1.21). Catalysed by methylamine---glutamate N-methyltransferase subunit C: SFSGTM_16820.
* L-Aspartate 4-semialdehyde <=> (2S,4S)-4-Hydroxy-2,3,4,5-tetrahydrodipicolinate. L-Aspartate 4-semialdehyde + Pyruvate <=> (2S,4S)-4-Hydroxy-2,3,4,5-tetrahydrodipicolinate + H2O (R10147, EC 4.3.3.7). Catalysed by 4-hydroxy-tetrahydrodipicolinate synthase: dapA (SFSGTM_07950).
* Allantoate <=> (S)-Ureidoglycolate + Urea. Allantoate + H2O <=> (S)-Ureidoglycolate + Urea (R02422, EC 3.5.3.4). Catalysed by allantoicase: alc1 (SFSGTM_16580).
* Urea <=> HCO3- + Ammonia. Urea + 2 H2O <=> HCO3- + 2 Ammonia (R13420, EC 3.5.1.5). Catalysed by urease subunit alpha: ureC (SFSGTM_14310); urease subunit beta: ureB (SFSGTM_14300); urease subunit gamma: ureA (SFSGTM_14290).
* Ammonia <=> L-Glutamine. ATP + L-Glutamate + Ammonia <=> ADP + Orthophosphate + L-Glutamine (R00253, EC 6.3.1.2). Catalysed by glutamine synthetase: SFSGTM_03230, SFSGTM_11040, glnN (SFSGTM_23950).
* Acrylic acid <=> Acrylamide. Acrylic acid + Ammonia <=> Acrylamide + H2O (R05551, EC 3.5.1.4). Catalysed by amidase: amiE (SFSGTM_14190).
* O-Succinyl-L-homoserine + Hydrogen sulfide <=> L-Homocysteine + Succinate (R01288, EC 2.5.1.-). Catalysed by O-succinylhomoserine sulfhydrylase: metZ (SFSGTM_24910).
* Nitrogen <=> Ammonia. 16 ATP + Nitrogen + 8 Reduced ferredoxin + 8 H+ + 16 H2O <=> 16 Orthophosphate + 16 ADP + 8 Oxidized ferredoxin + 2 Ammonia + Hydrogen (R05185, EC 1.18.6.1). Catalysed by nitrogenase molybdenum-iron protein alpha chain: nifD; nitrogenase iron protein NifH: nifH; nitrogenase molybdenum-iron protein beta chain: nifK.
* UDP-glucose <=> UDP-glucuronate. UDP-glucose + H2O + 2 NAD+ <=> UDP-glucuronate + 2 NADH + 2 H+ (R00286, EC 1.1.1.22). Catalysed by UDPglucose 6-dehydrogenase: rkpK (SFSGTM_18540).
* O-Phospho-L-serine <=> L-Serine. O-Phospho-L-serine + H2O <=> L-Serine + Orthophosphate (R00582, EC 3.1.3.3). Catalysed by phosphoserine phosphatase: SFSGTM_12440.
* (R)-Lactate <=> Pyruvate. (R)-Lactate + NAD+ <=> Pyruvate + NADH + H+ (R00704, EC 1.1.1.28). Catalysed by D-lactate dehydrogenase: ldhA (SFSGTM_12390).
* D-Fructose 1-phosphate <=> Glycerone phosphate. D-Fructose 1-phosphate <=> Glycerone phosphate + D-Glyceraldehyde (R02568, EC 4.1.2.13). Catalysed by fructose-bisphosphate aldolase, class II: SFSGTM_30100, fba.
* beta-D-Glucose <=> beta-D-Glucose 6-phosphate. ATP + beta-D-Glucose <=> ADP + beta-D-Glucose 6-phosphate (R01600, EC 2.7.1.2). Catalysed by glucokinase: glk_1 (SFSGTM_19830), glk_2 (SFSGTM_21810).
* alpha-D-Glucose <=> alpha-D-Glucose 6-phosphate. ATP + alpha-D-Glucose <=> ADP + alpha-D-Glucose 6-phosphate (R01786, EC 2.7.1.2). Catalysed by glucokinase: glk_1, glk_2.
* D-Glucose 1-phosphate <=> alpha-D-Glucose 6-phosphate (R00959, EC 5.4.2.2). Catalysed by phosphomannomutase / phosphoglucomutase: pgm (SFSGTM_06530).
* L-Homoserine <=> O-Phospho-L-homoserine. ATP + L-Homoserine <=> ADP + O-Phospho-L-homoserine (R01771, EC 2.7.1.39). Catalysed by homoserine kinase type II: thrB (SFSGTM_24680).
* O-Phospho-L-homoserine <=> L-Threonine. O-Phospho-L-homoserine + H2O <=> L-Threonine + Orthophosphate (R01466, EC 4.2.3.1). Catalysed by threonine synthase: thrC (SFSGTM_23860).
* L-Homoserine <=> L-Aspartate 4-semialdehyde. L-Homoserine + NAD+ <=> L-Aspartate 4-semialdehyde + NADH + H+ (R01773, EC 1.1.1.3). Catalysed by homoserine dehydrogenase: hom (SFSGTM_23870).
* L-Homoserine <=> L-Aspartate 4-semialdehyde. L-Homoserine + NADP+ <=> L-Aspartate 4-semialdehyde + NADPH + H+ (R01775, EC 1.1.1.3). Catalysed by homoserine dehydrogenase: hom.
* N-Succinyl-LL-2,6-diaminoheptanedioate <=> LL-2,6-Diaminoheptanedioate. N-Succinyl-LL-2,6-diaminoheptanedioate + H2O <=> Succinate + LL-2,6-Diaminoheptanedioate (R02734, EC 3.5.1.18). Catalysed by succinyl-diaminopimelate desuccinylase: dapE (SFSGTM_08940).
* LL-2,6-Diaminoheptanedioate <=> meso-2,6-Diaminoheptanedioate (R02735, EC 5.1.1.7). Catalysed by diaminopimelate epimerase: dapF (SFSGTM_00300).
* meso-2,6-Diaminoheptanedioate <=> L-Lysine. meso-2,6-Diaminoheptanedioate <=> L-Lysine + CO2 (R00451, EC 4.1.1.20). Catalysed by diaminopimelate decarboxylase: lysA (SFSGTM_01270).
* Oxamate + Carbamoyl phosphate <=> Oxalureate. Carbamoyl phosphate + Oxamate <=> Orthophosphate + Oxalureate (R02937, EC 2.1.3.5). Catalysed by oxamate carbamoyltransferase: SFSGTM_16710.
* O-Phospho-L-serine <=> 3-Phosphonooxypyruvate. O-Phospho-L-serine + 2-Oxoglutarate <=> 3-Phosphonooxypyruvate + L-Glutamate (R04173, EC 2.6.1.52). Catalysed by phosphoserine aminotransferase: serC (SFSGTM_13810).
* 2,3,4,5-Tetrahydrodipicolinate <=> (2S,4S)-4-Hydroxy-2,3,4,5-tetrahydrodipicolinate. 2,3,4,5-Tetrahydrodipicolinate + NAD+ + H2O <=> (2S,4S)-4-Hydroxy-2,3,4,5-tetrahydrodipicolinate + NADH + H+ (R04198, EC 1.17.1.8). Catalysed by 4-hydroxy-tetrahydrodipicolinate reductase: dapB (SFSGTM_09010).
* 2,3,4,5-Tetrahydrodipicolinate <=> (2S,4S)-4-Hydroxy-2,3,4,5-tetrahydrodipicolinate. 2,3,4,5-Tetrahydrodipicolinate + NADP+ + H2O <=> (2S,4S)-4-Hydroxy-2,3,4,5-tetrahydrodipicolinate + NADPH + H+ (R04199, EC 1.17.1.8). Catalysed by 4-hydroxy-tetrahydrodipicolinate reductase: dapB.
* 2,3,4,5-Tetrahydrodipicolinate <=> N-Succinyl-2-L-amino-6-oxoheptanedioate. Succinyl-CoA + 2,3,4,5-Tetrahydrodipicolinate + H2O <=> CoA + N-Succinyl-2-L-amino-6-oxoheptanedioate (R04365, EC 2.3.1.117). Catalysed by 2,3,4,5-tetrahydropyridine-2,6-dicarboxylate N-succinyltransferase: dapD (SFSGTM_16010).
* N-Succinyl-LL-2,6-diaminoheptanedioate <=> N-Succinyl-2-L-amino-6-oxoheptanedioate. N-Succinyl-LL-2,6-diaminoheptanedioate + 2-Oxoglutarate <=> N-Succinyl-2-L-amino-6-oxoheptanedioate + L-Glutamate (R04475, EC 2.6.1.17). Catalysed by acetylornithine/N-succinyldiaminopimelate aminotransferase: argD (SFSGTM_07800).
* 2-Phenylacetamide <=> Phenylacetic acid. 2-Phenylacetamide + H2O <=> Phenylacetic acid + Ammonia (R02540, EC 3.5.1.4). Catalysed by amidase: amiE.
* Benzamide <=> Benzoate. Benzamide + H2O <=> Benzoate + Ammonia (R05590, EC 3.5.1.4). Catalysed by amidase: amiE.
* 2,4-Diamino-6-nitrotoluene <=> 2,4-Diamino-6-hydroxylaminotoluene (R08034, EC 1.12.99.6). Catalysed by hydrogenase small subunit: mbhS2 (SFSGTM_18870).
* 3-Hydroxyaminophenol <=> Aminohydroquinone (R06988, EC 5.4.4.3). Catalysed by 3-(hydroxyamino)phenol mutase: glnA (SFSGTM_01350).
* 3-Hydroxyaminophenol <=> 4-Aminocatechol (R09284, EC 5.4.4.3). Catalysed by 3-(hydroxyamino)phenol mutase: glnA.

## Other genes on the map
* fdx_1 (SFSGTM_03790): ferredoxin, 2Fe-2S [K04755]
* fdx_2 (SFSGTM_04480): ferredoxin, 2Fe-2S [K04755]
* fdx_3 (SFSGTM_13390): ferredoxin, 2Fe-2S [K04755]

## Modules complete in this genome
* Pentose phosphate pathway, oxidative phase, glucose-6P => ribulose-5P (M00006)
* Pentose phosphate pathway, non-oxidative phase, fructose-6P => ribose-5P (M00007)
* Entner-Doudoroff pathway, glucose-6P => glyceraldehyde-3P + pyruvate (M00008)
* Assimilatory nitrate reduction, nitrate => ammonia (M00531)
* Sulfur oxidation, SOX system, thiosulfate => sulfate (M00595)
* Nitrogen fixation, nitrogen => ammonia (M00175)
